AGORA2 Bacillus atrophaeus BACI051 N: Inositol phosphate metabolism
Organism: Bacillus atrophaeus BACI051 N
11 reactions and 12 genes.

- H2O + 1D-myo-inositol 1-phosphate(2-) → myo-inositol + phosphate in the cytosol. Myo-Inositol 1-Phosphatase (EC 3.1.3.25), encoded by BAC51N_RS10695 or BAC51N_RS16735.
- myo-inositol + NAD+ → 2-Inosose + H+ + NADH in the cytosol. inositol 2 dehydrogenase (EC 1.1.1.18), encoded by WP_003327655.1 or WP_003326212.1.
- 2-Inosose → D-2,3-Diketo 4-deoxy-epi-inositol + H2O in the cytosol. 2-Inosose dehydratase (EC 4.2.1.44), encoded by BAC51N_RS02515.
- D-2,3-Diketo 4-deoxy-epi-inositol + H2O → 2-deoxy-5-keto-D-gluconic acid + H+ in the cytosol. D-2,3-Diketo 4-deoxy-epi-inositol dehydratase (EC 3.7.1), encoded by BAC51N_RS02510.
- 5-Deoxy glucuronic acid ⇌ 2-deoxy-5-keto-D-gluconic acid in the cytosol. 5-deoxy-glucuronate isomerase (EC 5.3.1.-) (EC 5.3.1.30), encoded by BAC51N_RS02500 or WP_003326207.1.
- ATP + 2-deoxy-5-keto-D-gluconic acid → ADP + 6-phosphonato-5-dehydro-2-deoxy-D-gluconate(3-) + H+ in the cytosol. 2-Deoxy-5-Keto-D-gluconate kinase (EC 2.7.1.92), encoded by (WP_003326207.1 or BAC51N_RS02500) and BAC51N_RS02505.
- D-2,3-Diketo 4-deoxy-epi-inositol + H2O → 5-Deoxy glucuronic acid + H+ in the cytosol. D-2,3-Dikety 4-deoxy-epi-inisitol dehydratase (EC 3.7.1.22), encoded by BAC51N_RS02510.
- H2O + 1D-myo-inositol 3-phosphate(2-) → myo-inositol + phosphate in the cytosol. Myo-Inositol 3-Phosphatase (EC 3.1.3.25), encoded by BAC51N_RS10695 or BAC51N_RS16735.
- H2O + 1D-myo-inositol 4-phosphate(2-) → myo-inositol + phosphate in the cytosol. Myo-Inositol 4-Phosphatase (EC 3.1.3.25), encoded by BAC51N_RS16735 or BAC51N_RS10695.
- H2O + myo-inositol hexakisphosphate(12-) ⇌ myo-inositol 1,3,4,5,6-pentakisphosphate(10-) + phosphate in the cytosol. myo-Inositol-hexakisphosphate 6-phosphohydrolase, encoded by rsbX or WP_003328145.1.
- ATP + 1-phosphatidyl-1D-myo-inositol 4-phosphate(3-) ⇌ ADP + H+ + phosphatidylinositol 4,5-bisphosphate in the cytosol. ATP:1-phosphatidyl-1D-myo-inositol-4-phosphate 5-phosphotransferase, encoded by AAHT65_RS08695.

Genes: BAC51N_RS02515, BAC51N_RS02500, WP_003326207.1, BAC51N_RS02505, BAC51N_RS02510, WP_003327655.1, WP_003326212.1, BAC51N_RS10695, BAC51N_RS16735, rsbX, WP_003328145.1, AAHT65_RS08695